One subsystem of Model Exported from COBRA Toolbox (emilpaulitz/PCM), a genome-scale metabolic model of an organism or community that the file does not name: 5 reactions and 3 genes.

reaction | equation | compartment | EC | gene rule | PMID
R11228 | H2O, water + Epoxypheophorbide a <=> Red chlorophyll catabolite | chloroplast | 1.14.15.17 | none (spontaneous) | -
primary fluorescent chlorophyll catabolite:ferredoxin oxidoreductase | 2 Oxidized ferredoxin + Primary fluorescent chlorophyll catabolite <=> 2 H+, proton + 2 Reduced ferredoxin + Red chlorophyll catabolite | chloroplast | 1.3.7.12 | At4g37000 | -
pheophorbide-a,ferredoxin:oxygen oxidoreductase (biladiene-forming) | O2, oxygen + 2 H+, proton + 2 Reduced ferredoxin + Pheophorbide a => 2 Oxidized ferredoxin + Red chlorophyll catabolite | chloroplast | 1.14.15.17 | At3g44880 | -
chlorophyllide magnesium-lyase (pheophorbide-forming) | 4 H+, proton + Chlorophyllide a <=> Magnesium_cation + Pheophorbide a | chloroplast | 4.99.1.10 | At4g11910 | -
Transport of primary fluorescent chlorophyll catabolite to rest of the cell | Primary fluorescent chlorophyll catabolite [chloroplast] => Primary fluorescent chlorophyll catabolite [cytosol] | several | - | - | -

Genes: At3g44880, At4g11910, At4g37000

Subsystem: chlorophyll degradation